# Peptidoglycan biosynthesis - Wolbachia endosymbiont of Folsomia candida
KEGG pathway weo00550
Organism: Wolbachia endosymbiont of Folsomia candida (Prokaryotes > Bacteria > Alphaproteobacteria > Wolbachia)
Projected from a reference pathway through KEGG orthologs, so not all of it need apply to this organism.
Class: Metabolism > Glycan biosynthesis and metabolism

## Reactions
* UDP-N-acetyl-alpha-D-glucosamine => UDP-N-acetyl-3-(1-carboxyvinyl)-D-glucosamine. Phosphoenolpyruvate + UDP-N-acetyl-alpha-D-glucosamine <=> UDP-N-acetyl-3-(1-carboxyvinyl)-D-glucosamine + Orthophosphate (R00660, EC 2.5.1.7). Catalysed by UDP-N-acetylglucosamine 1-carboxyvinyltransferase: ASM33_02135.
* UDP-N-acetyl-3-(1-carboxyvinyl)-D-glucosamine => UDP-N-acetylmuramate. UDP-N-acetylmuramate + NAD+ <=> UDP-N-acetyl-3-(1-carboxyvinyl)-D-glucosamine + NADH + H+ (R03191, EC 1.3.1.98). Catalysed by UDP-N-acetylmuramate dehydrogenase: ASM33_02490.
* UDP-N-acetylmuramate => UDP-N-acetylmuramoyl-L-alanine. ATP + UDP-N-acetylmuramate + L-Alanine <=> ADP + Orthophosphate + UDP-N-acetylmuramoyl-L-alanine (R03193, EC 6.3.2.8). Catalysed by UDP-N-acetylmuramate--alanine ligase: ASM33_04380.
* UDP-N-acetylmuramoyl-L-alanine => UDP-N-acetylmuramoyl-L-alanyl-D-glutamate. ATP + UDP-N-acetylmuramoyl-L-alanine + D-Glutamate <=> ADP + Orthophosphate + UDP-N-acetylmuramoyl-L-alanyl-D-glutamate (R02783, EC 6.3.2.9). Catalysed by UDP-N-acetylmuramoylalanine--D-glutamate ligase: murD (ASM33_04420).
* UDP-N-acetylmuramoyl-L-alanyl-gamma-D-glutamyl-L-lysine + D-Alanyl-D-alanine => UDPMurNAc(oyl-L-Ala-D-gamma-Glu-L-Lys-D-Ala-D-Ala). ATP + UDP-N-acetylmuramoyl-L-alanyl-gamma-D-glutamyl-L-lysine + D-Alanyl-D-alanine <=> ADP + Orthophosphate + UDPMurNAc(oyl-L-Ala-D-gamma-Glu-L-Lys-D-Ala-D-Ala) (R04573, EC 6.3.2.10). Catalysed by UDP-N-acetylmuramoyl-tripeptide--D-alanyl-D-alanine ligase: ASM33_08520.
* UDPMurNAc(oyl-L-Ala-D-gamma-Glu-L-Lys-D-Ala-D-Ala) + di-trans,poly-cis-Undecaprenyl phosphate => MurAc(oyl-L-Ala-D-gamma-Glu-L-Lys-D-Ala-D-Ala)-diphospho-undecaprenol. UDPMurNAc(oyl-L-Ala-D-gamma-Glu-L-Lys-D-Ala-D-Ala) + di-trans,poly-cis-Undecaprenyl phosphate <=> UMP + MurAc(oyl-L-Ala-D-gamma-Glu-L-Lys-D-Ala-D-Ala)-diphospho-undecaprenol (R05629, EC 2.7.8.13). Catalysed by phospho-N-acetylmuramoyl-pentapeptide-transferase: ASM33_03920.
* MurAc(oyl-L-Ala-D-gamma-Glu-L-Lys-D-Ala-D-Ala)-diphospho-undecaprenol => Undecaprenyl-diphospho-N-acetylmuramoyl-(N-acetylglucosamine)-L-alanyl-gamma-D-glutamyl-L-lysyl-D-alanyl-D-alanine. MurAc(oyl-L-Ala-D-gamma-Glu-L-Lys-D-Ala-D-Ala)-diphospho-undecaprenol + UDP-N-acetyl-alpha-D-glucosamine <=> Undecaprenyl-diphospho-N-acetylmuramoyl-(N-acetylglucosamine)-L-alanyl-gamma-D-glutamyl-L-lysyl-D-alanyl-D-alanine + UDP (R05662, EC 2.4.1.227). Catalysed by UDP-N-acetylglucosamine--N-acetylmuramyl-(pentapeptide) pyrophosphoryl-undecaprenol N-acetylglucosamine transferase: murG (ASM33_01480).
* UDP-N-acetylmuramoyl-L-alanyl-gamma-D-glutamyl-meso-2,6-diaminopimelate + D-Alanyl-D-alanine => UDP-N-acetylmuramoyl-L-alanyl-D-glutamyl-6-carboxy-L-lysyl-D-alanyl-D-alanine. ATP + UDP-N-acetylmuramoyl-L-alanyl-gamma-D-glutamyl-meso-2,6-diaminopimelate + D-Alanyl-D-alanine <=> ADP + Orthophosphate + UDP-N-acetylmuramoyl-L-alanyl-D-glutamyl-6-carboxy-L-lysyl-D-alanyl-D-alanine (R04617, EC 6.3.2.10). Catalysed by UDP-N-acetylmuramoyl-tripeptide--D-alanyl-D-alanine ligase: ASM33_08520.
* UDP-N-acetylmuramoyl-L-alanyl-D-glutamyl-6-carboxy-L-lysyl-D-alanyl-D-alanine + di-trans,poly-cis-Undecaprenyl phosphate => Undecaprenyl-diphospho-N-acetylmuramoyl-L-alanyl-D-glutamyl-meso-2,6-diaminopimeloyl-D-alanyl-D-alanine. UDP-N-acetylmuramoyl-L-alanyl-D-glutamyl-6-carboxy-L-lysyl-D-alanyl-D-alanine + di-trans,poly-cis-Undecaprenyl phosphate <=> UMP + Undecaprenyl-diphospho-N-acetylmuramoyl-L-alanyl-D-glutamyl-meso-2,6-diaminopimeloyl-D-alanyl-D-alanine (R05630, EC 2.7.8.13). Catalysed by phospho-N-acetylmuramoyl-pentapeptide-transferase: ASM33_03920.
* Undecaprenyl-diphospho-N-acetylmuramoyl-L-alanyl-D-glutamyl-meso-2,6-diaminopimeloyl-D-alanyl-D-alanine => Undecaprenyl-diphospho-N-acetylmuramoyl-(N-acetylglucosamine)-L-alanyl-D-glutamyl-meso-2,6-diaminopimeloyl-D-alanyl-D-alanine. Undecaprenyl-diphospho-N-acetylmuramoyl-L-alanyl-D-glutamyl-meso-2,6-diaminopimeloyl-D-alanyl-D-alanine + UDP-N-acetyl-alpha-D-glucosamine <=> Undecaprenyl-diphospho-N-acetylmuramoyl-(N-acetylglucosamine)-L-alanyl-D-glutamyl-meso-2,6-diaminopimeloyl-D-alanyl-D-alanine + UDP (R05032, EC 2.4.1.227). Catalysed by UDP-N-acetylglucosamine--N-acetylmuramyl-(pentapeptide) pyrophosphoryl-undecaprenol N-acetylglucosamine transferase: murG.
* UDP-N-acetyl-3-(1-carboxyvinyl)-D-glucosamine => UDP-N-acetylmuramate. UDP-N-acetylmuramate + NADP+ <=> UDP-N-acetyl-3-(1-carboxyvinyl)-D-glucosamine + NADPH + H+ (R03192, EC 1.3.1.98). Catalysed by UDP-N-acetylmuramate dehydrogenase: ASM33_02490.
* D-Alanine <=> D-Alanyl-D-alanine. ATP + 2 D-Alanine <=> ADP + Orthophosphate + D-Alanyl-D-alanine (R01150, EC 6.3.2.4). Catalysed by D-alanine-D-alanine ligase: ASM33_01375.
* trans,trans-Farnesyl diphosphate => di-trans,poly-cis-Undecaprenyl diphosphate. trans,trans-Farnesyl diphosphate + 8 Isopentenyl diphosphate <=> di-trans,poly-cis-Undecaprenyl diphosphate + 8 Diphosphate (R06447, EC 2.5.1.31). Catalysed by undecaprenyl diphosphate synthase: uppS (ASM33_04175).

## Other genes on the map
* ASM33_01245: penicillin-binding protein [K05515; EC 3.4.16.4]
* ASM33_06885: penicillin-binding protein 2 [K03587; EC 3.4.16.4]
* ASM33_06875: D-alanyl-D-alanine carboxypeptidase [K07258; EC 3.4.16.4]
